Organism: Bos taurus
Category: Metabolite Pathway / Metabolic
Propagated by homology from SMP0016975

Description:
A triglyceride (TG, triacylglycerol, TAG, or triacylglyceride) is an ester derived from glycerol and three fatty acids. Triglycerides are the main constituents of body fat in humans and other animals, as well as vegetable fat. They are also present in the blood to enable the bidirectional transference of adipose fat and blood glucose from the liver, and are a major component of human skin oils. (Wikipedia) De novo biosynthesis of triglycerides is also known as the phosphatidic acid pathway, and it is mainly associated with the liver and adipose tissue. All membrane-localized enzymes are coloured dark green in the image. First, dihydroxyacetone phosphate (or glycerone phosphate) from glycolysis is used by the cytosolic enzyme glycerol-3-phosphate dehydrogenase [NAD(+)] to synthesize sn-glycerol 3-phosphate. Second, the mitochondrial outer membrane enzyme glycerol-3-phosphate acyltransferase esterifies an acyl-group to the sn-1 position of sn-glycerol 3-phosphate to form 1-acyl-sn-glycerol 3-phosphate (lysophosphatidic acid or LPA). The next three steps are localized to the endoplasmic reticulum membrane. The enzyme 1-acyl-sn-glycerol-3-phosphate acyltransferase converts LPA into phosphatidic acid (1,2-diacyl-sn-glycerol 3-phosphate) by esterifying an acyl-group to the sn-2 position of the glycerol backbone. Next, magnesium-dependent phosphatidate phosphatase catalyzes the conversion of phosphatidic acid into diacylglycerol. Last, the enzyme diacylglycerol O-acyltransferase synthesizes triacylglycerol from diacylglycerol and a fatty acyl-CoA.

Reactions among these elements:
1. PA(15:0/16:0) + Water => DG(15:0/16:0/0:0) + Phosphate; catalyst: Phosphatidate phosphatase
2. DG(15:0/16:0/0:0) + Pentadecanoyl-CoA => TG(15:0/16:0/15:0) + Coenzyme A; catalyst: Diacylglycerol O-acyltransferase
3. Dihydroxyacetone phosphate + NADH => Glycerol 3-phosphate + NAD; catalyst: Glycerol-3-phosphate dehydrogenase [NAD(+)], cytoplasmic (GPD1)
4. Pentadecanoyl-CoA + Glycerol 3-phosphate => Coenzyme A + LysoPA(15:0/0:0); catalyst: Glycerol-3-phosphate acyltransferase (GNPAT), glycerol-3-phosphate acyltransferase

Proteins:
Glycerol-3-phosphate dehydrogenase [NAD(+)], cytoplasmic (GPD1, Q5EA88)

Metabolites:
Coenzyme A; DG(15:0/16:0/0:0); Dihydroxyacetone phosphate; Glycerol 3-phosphate; Hydrogen Ion; LysoPA(15:0/0:0); NAD; NADH; PA(15:0/16:0); Pentadecanoyl-CoA; Phosphate; TG(15:0/16:0/15:0); Water

References:
PMID 16305752, PMID 16276094, PMID 11860120, PMID 19393038, PMID 11827942, PMID 12077321

Pathway: De Novo Triacylglycerol Biosynthesis TG(15:0/16:0/15:0) (SMP0151445, PW153114)